Valine, leucine, and isoleucine metabolism in Bacillus cereus VD146
Subsystem of AGORA2 Bacillus cereus VD146, a genome-scale metabolic model of Bacillus cereus VD146, version 2.01. It holds 46 reactions and 62 genes.

1. (S)-2-methylbutanoyl-CoA:enzyme N6-(dihydrolipoyl)lysine S-(2-methylbutanoyl)transferase (2MEBCOADH), EC 2.3.1.168
   2-methylbutanoyl-CoA(4-) + dihydrolipoamide ⇌ S-(2-Methylbutanoyl)-dihydrolipoamide + Coenzyme A  (cytosol)
   Genes: IK1_RS20125

2. 3-methylbutanoyl-CoA:enzyme N6-(dihydrolipoyl)lysine (3MEBCOADH), EC 2.3.1.168
   dihydrolipoamide + Isovaleryl-CoA ⇌ S-(2-Methylbutanoyl)-dihydrolipoamide + Coenzyme A  (cytosol)
   Genes: IK1_RS20125

3. LPAMMBT2, EC 1.2.4.4
   2-Methyl-1-hydroxybutyl-TPP + lipoamide ⇌ S-(2-Methylbutanoyl)-dihydrolipoamide + Thiamine diphosphate  (cytosol)
   Genes: IK1_RS20130 and IK1_RS20135

4. Branched-chain alpha-keto acid dehydrogenase, E1 component, beta subunit (EC 1.2.4.4) (3MOBDC2)
   3-methyl-2-oxobutanoate + proton + Thiamine diphosphate → 2-Methyl-1-hydroxypropyl-TPP + Carbon dioxide  (cytosol)
   Genes: IK1_RS20130 and IK1_RS20135

5. LPAMMPT, EC 1.2.4.4
   2-Methyl-1-hydroxypropyl-TPP + lipoamide ⇌ S-(2-Methylpropanoyl)-dihydrolipoamide + Thiamine diphosphate  (cytosol)
   Genes: IK1_RS20135 and IK1_RS20130

6. 2-methylpropanoyl-coa[c]:enzyme N6-(dihydrolipoyl)lysine (DHLCOALT), EC 2.3.1.168
   dihydrolipoamide + isobutyryl-CoA(4-) ⇌ S-(2-Methylpropanoyl)-dihydrolipoamide + Coenzyme A  (cytosol)
   Genes: IK1_RS20125

7. 3 methyl 2 oxopentanoate decarboxylase (3MOPDC2), EC 1.2.4.4
   3-methyl-2-oxopentanoate + proton + Thiamine diphosphate → 2-Methyl-1-hydroxybutyl-TPP + Carbon dioxide  (cytosol)
   Genes: IK1_RS20130 and IK1_RS20135

8. 4-methyl-2-oxopentanoate decarboxylase (4MOPDC2), EC 1.2.4.4
   4-methyl-2-oxopentanoate + proton + Thiamine diphosphate → 3-Methyl-1-hydroxybutyl-TPP + Carbon dioxide  (cytosol)
   Genes: IK1_RS20135 and IK1_RS20130

9. LPAMMBT, EC 1.2.4.4
   3-Methyl-1-hydroxybutyl-TPP + lipoamide ⇌ S-(3-Methylbutanoyl)-dihydrolipoamide + Thiamine diphosphate  (cytosol)
   Genes: IK1_RS20135 and IK1_RS20130

10. (S)-2-Aceto-2-hydroxybutanoate pyruvate-lyase (carboxylating) (ACHBPL), EC 2.2.1.6
   2-Oxobutanoate + Hydroxy ethyl Thiamin diphosphate ⇌ (S)-2-Aceto-2-hydroxybutanoate + Thiamine diphosphate  (cytosol)
   Genes: 1053236.3.2059_6.peg or 1053236.3.2060_7.peg or 1053236.3.2460_6.peg or 1053236.3.2461_8.peg

11. (S)-2-Aceto-2-hydroxybutanoate isomerase (2AHBUTI), EC 1.1.1.86, 5.4.99.3
   (S)-2-Aceto-2-hydroxybutanoate ⇌ (R)-3-Hydroxy-3-methyl-2-oxopentanoate  (cytosol)
   Genes: (IK1_RS09000 or WP_016120004.1 or WP_002086743.1 or IK1_RS07125) or (IK1_RS09000 or WP_016120004.1 or WP_002086743.1 or IK1_RS07125)

12. (R)-2,3-Dihydroxy-3-methylpentanoate:NADP+ oxidoreductase (23DHMPO), EC 1.1.1.86
   (R)-2,3-Dihydroxy-3-methylpentanoate + Nicotinamide adenine dinucleotide phosphate ⇌ (R)-3-Hydroxy-3-methyl-2-oxopentanoate + proton + Nicotinamide adenine dinucleotide phosphate - reduced  (cytosol)
   Genes: (WP_002086743.1 or IK1_RS07125 or IK1_RS09000 or WP_016120004.1) or (IK1_RS09000 or WP_016120004.1 or WP_002086743.1 or IK1_RS07125)

13. ketol-acid reductoisomerase (2-Acetolactate) (KARA2), EC 1.1.1.86
   (S)-2-Aceto-2-hydroxybutanoate + proton + Nicotinamide adenine dinucleotide phosphate - reduced ⇌ (R)-2,3-Dihydroxy-3-methylpentanoate + Nicotinamide adenine dinucleotide phosphate  (cytosol)
   Genes: 1053236.3.2061.peg or 1053236.3.2462.peg

14. Dihydroxy-acid dehydratase (2,3-dihydroxy-3-methylpentanoate) (DHAD2), EC 4.2.1.9
   (R)-2,3-Dihydroxy-3-methylpentanoate → 3-methyl-2-oxopentanoate + Water  (cytosol)
   Genes: 1053236.3.2463.peg

15. Isoleucine Transaminase (ILETA), EC 2.6.1.42
   2-Oxoglutarate + L-isoleucine ⇌ 3-methyl-2-oxopentanoate + L-glutamate  (cytosol)
   Genes: 1053236.3.2058_18.peg or 1053236.3.2459_18.peg

16. Leucine Transaminase (LEUTA), EC 2.6.1.42, 2.6.1.6, 2.6.1.67
   2-Oxoglutarate + L-leucine ⇌ 4-methyl-2-oxopentanoate + L-glutamate  (cytosol)
   Genes: 1053236.3.2058_18.peg or 1053236.3.2459_18.peg

17. Valine Transaminase (VALTA), EC 2.6.1.42, 2.6.1.6
   2-Oxoglutarate + L-valine ⇌ 3-methyl-2-oxobutanoate + L-glutamate  (cytosol)
   Genes: 1053236.3.2058_18.peg or 1053236.3.2459_18.peg

18. 3-methyl-2-oxobutanoate synthase (3MOBS), EC 2.3.3.13, 4.1.3.12
   3-Carboxy-3-hydroxy-4-methylpentanoate + Coenzyme A + proton ⇌ 3-methyl-2-oxobutanoate + Acetyl-CoA + Water  (cytosol)
   Genes: 1053236.3.2062.peg

19. Valine dehydrogenase (NAD+) (L_VALMOD), EC 1.4.1.23
   Water + Nicotinamide adenine dinucleotide + L-valine ⇌ 3-methyl-2-oxobutanoate + proton + Nicotinamide adenine dinucleotide - reduced + Ammonium  (cytosol)
   Genes: 1053236.3.4776.peg

20. pyruvatethiamin diphosphate acetaldehydetransferase (ACLS_a), EC 2.2.1.6
   proton + Pyruvate + Thiamine diphosphate → Carbon dioxide + Hydroxy ethyl Thiamin diphosphate  (cytosol)
   Genes: IK1_RS12610 or ((IK1_RS08990 or IK1_RS07115) and (WP_000822948.1 or IK1_RS07120 or IK1_RS08995)) or IK1_RS04570 or (IK1_RS19175 and IK1_RS19170) or WP_016119662.1 or IK1_RS12610

21. 2-Acetolactate pyruvate-lyase (carboxylating) (ACLS_b), EC 2.2.1.6
   (S)-2-Acetolactate + Thiamine diphosphate ⇌ Hydroxy ethyl Thiamin diphosphate + Pyruvate  (cytosol)
   Genes: 1053236.3.2059_6.peg or 1053236.3.2060_7.peg or 1053236.3.2460_6.peg or 1053236.3.2461_8.peg

22. acetolactate synthase (ACLS), EC 2.2.1.6
   proton + 2 Pyruvate → (S)-2-Acetolactate + Carbon dioxide  (cytosol)
   Genes: WP_016119662.1

23. (S)-2-Acetolactate isomerase (ALACI), EC 5.4.99.3, 1.1.1.86
   (S)-2-Acetolactate ⇌ 2-Oxo-3-hydroxyisovalerate  (cytosol)
   Genes: 1053236.3.2061.peg or 1053236.3.2462.peg

24. ketol-acid reductoisomerase (2,3-dihydroxy-3-methylbutanoate) (KARA3), EC 1.1.1.86
   (R)-2,3-Dihydroxy-3-methylbutanoate + Nicotinamide adenine dinucleotide phosphate ⇌ 2-Oxo-3-hydroxyisovalerate + proton + Nicotinamide adenine dinucleotide phosphate - reduced  (cytosol)
   Genes: 1053236.3.2061.peg or 1053236.3.2462.peg

25. ketol-acid reductoisomerase (2,3-dihydroxy-3-methylbutanoate) (KARA1), EC 1.1.1.86
   (R)-2,3-Dihydroxy-3-methylbutanoate + Nicotinamide adenine dinucleotide phosphate ⇌ (S)-2-Acetolactate + proton + Nicotinamide adenine dinucleotide phosphate - reduced  (cytosol)
   Genes: 1053236.3.2061.peg or 1053236.3.2462.peg

26. Lipoamide synthase (LPAMS), EC 1.2.4.1
   S-Acetyldihydrolipoamide + Thiamine diphosphate → Hydroxy ethyl Thiamin diphosphate + lipoamide  (cytosol)
   Genes: IK1_RS19170 and IK1_RS19175

27. 3-hydroxyisobutyryl-CoA hydrolase (3HBCOAHL), EC 3.1.2.4
   (S)-3-Hydroxyisobutyryl-CoA + Water → 3-hydroxy-2-methylpropanoate + Coenzyme A + proton  (cytosol)
   Genes: (IK1_RS11235 or WP_002127283.1) or (IK1_RS11235 or WP_002127283.1)

28. 3 hydroxyisobutyrate dehydrogenase (HIBD), EC 1.1.1.31
   3-hydroxy-2-methylpropanoate + Nicotinamide adenine dinucleotide → 2-methyl-3-oxopropanoate + proton + Nicotinamide adenine dinucleotide - reduced  (cytosol)
   Genes: (WP_016120765.1 or IK1_RS11220) or (WP_002184714.1 or IK1_RS24215) or (WP_016120765.1 or IK1_RS11220)

29. methylmalonate-semialdehyde dehydrogenase (MMSAD1), EC 1.2.1.27
   2-methyl-3-oxopropanoate + Coenzyme A + Nicotinamide adenine dinucleotide → Carbon dioxide + Nicotinamide adenine dinucleotide - reduced + Propanoyl-CoA  (cytosol)
   Genes: IK1_RS16345 or IK1_RS11225

30. (S)-2-methylbutanoyl-CoA:oxygen 2,3-oxidoreductase (ACOAD20), EC 1.3.8.1
   2 2-methylbutanoyl-CoA(4-) + O2 → 2 2-methylcrotonoyl-CoA(4-) + 2 Water  (cytosol)
   Genes: IK1_RS14780 or IK1_RS11215 or IK1_RS24205 or IK1_RS25755 or IK1_RS25760

31. 3-Methylbutanoyl-CoA:(acceptor) 2,3-oxidoreductase (ACOAD8), EC 1.3.8.4
   Flavin adenine dinucleotide oxidized + Isovaleryl-CoA ⇌ 3-methylbut-2-enoyl-CoA(4-) + Flavin adenine dinucleotide reduced  (cytosol)
   Genes: IK1_RS12185

32. Methylcrotonyl-CoA carboxylase (MCCCr), EC 6.4.1.4
   3-methylbut-2-enoyl-CoA(4-) + ATP + Bicarbonate ⇌ trans-3-methylglutaconyl-CoA(5-) + ADP + proton + hydrogenphosphate  (cytosol)
   Genes: IK1_RS12190 and IK1_RS12210

33. (S)-3-Hydroxy-3-methylglutaryl-CoA hydro-lyase (MGCOAH), EC 4.2.1.18
   Hydroxymethylglutaryl-CoA ⇌ trans-3-methylglutaconyl-CoA(5-) + Water  (cytosol)
   Genes: IK1_RS12205 or IK1_RS12205

34. acyl-CoA dehydrogenase (Isobutiryl-CoA) (ACOADH2), EC 1.3.8.1
   2 isobutyryl-CoA(4-) + O2 → 2 2-Methylprop-2-enoyl-CoA + 2 Water  (cytosol)
   Genes: IK1_RS14780 or IK1_RS11215 or IK1_RS25760 or IK1_RS25755 or IK1_RS24205

35. (2S)-alpha-Leucine 2,3-aminomutase (ALAM)
   L-leucine ⇌ (3R)-beta-Leucine  (cytosol)
   Genes: IK1_RS23490 or WP_002015812.1 or WP_002127289.1

36. dihydroxy-acid dehydratase (2,3-dihydroxy-3-methylbutanoate) (DHAD1), EC 4.2.1.9
   (R)-2,3-Dihydroxy-3-methylbutanoate → 3-methyl-2-oxobutanoate + Water  (cytosol)
   Genes: 1053236.3.2463.peg

37. (2R,3S)-3-methylmalate:NAD+ oxidoreductase (IPMD2)
   D-erythro-3-Methylmalate + Nicotinamide adenine dinucleotide → 2-Oxobutanoate + Carbon dioxide + Nicotinamide adenine dinucleotide - reduced  (cytosol)
   Genes: 1053236.3.2063.peg

38. 3-isopropylmalate dehydrogenase (EC 1.1.1.85) (IPMDr)
   3-Carboxy-2-hydroxy-4-methylpentanoate + Nicotinamide adenine dinucleotide ⇌ 3-Carboxy-4-methyl-2-oxopentanoate + proton + Nicotinamide adenine dinucleotide - reduced  (cytosol)
   Genes: 1053236.3.2063.peg

39. 2-Oxo-4-methyl-3-carboxypentanoate decarboxylation (OMCDC), EC 1.1.1.85
   3-Carboxy-4-methyl-2-oxopentanoate + proton → 4-methyl-2-oxopentanoate + Carbon dioxide  (cytosol)

40. 3-isopropylmalate dehydratase (IPPMIa), EC 4.2.1.33
   3-Carboxy-2-hydroxy-4-methylpentanoate ⇌ 2-Isopropylmaleate + Water  (cytosol)
   Genes: 1053236.3.2064_15.peg or 1053236.3.2065_16.peg

41. 2-isopropylmalate hydratase (IPPMIb), EC 4.2.1.33
   2-Isopropylmaleate + Water ⇌ 3-Carboxy-3-hydroxy-4-methylpentanoate  (cytosol)
   Genes: 1053236.3.2064_15.peg or 1053236.3.2065_16.peg

42. L-leucine:NAD+ oxidoreductase(deaminating) irreversible (LLEUD)
   Water + L-leucine + Nicotinamide adenine dinucleotide → 4-methyl-2-oxopentanoate + proton + Nicotinamide adenine dinucleotide - reduced + Ammonium  (cytosol)
   Genes: 1053236.3.4776.peg

43. ile-L[c]:nad[c]+ oxidoreductase(deaminating) irreversible (L_ILE3MRi)
   Water + L-isoleucine + Nicotinamide adenine dinucleotide → 3-methyl-2-oxopentanoate + proton + Nicotinamide adenine dinucleotide - reduced + Ammonium  (cytosol)
   Genes: 1053236.3.4776.peg

44. 2-Methylacetyl-CoA thiolase (MACCOAT), EC 2.3.1.16
   2-methylacetoacetyl-CoA(4-) + Coenzyme A → Acetyl-CoA + Propanoyl-CoA  (cytosol)
   Genes: IK1_RS25770 or (IK1_RS24210 or IK1_RS19435 or IK1_RS17035)

45. (2R,3S)-2-methylmalyl-CoA hydro-lyase (2-methylfumaryl-CoA-forming) (MMCOAHL)
   L-erythro-3-Methylmalyl-CoA ⇌ Water + proton + Mesaconyl-CoA  (cytosol)
   Genes: WP_002150258.1 or WP_002129189.1 or IK1_RS21830 or WP_002012316.1 or WP_002033079.1 or WP_002143344.1 or WP_002088868.1

46. methylmalonate-semialdehyde dehydrogenase (malonic semialdehyde) (MMSAD3), EC 1.2.1.27
   Coenzyme A + 3-oxopropanoate + Nicotinamide adenine dinucleotide → Acetyl-CoA + Carbon dioxide + Nicotinamide adenine dinucleotide - reduced  (cytosol)
   Genes: IK1_RS16345 or IK1_RS11225

Genes: WP_002086743.1, IK1_RS07125, IK1_RS09000, WP_016120004.1, IK1_RS20125, IK1_RS11235, WP_002127283.1, IK1_RS20130, IK1_RS20135, 1053236.3.2062.peg, 1053236.3.2059_6.peg, 1053236.3.2060_7.peg, 1053236.3.2460_6.peg, 1053236.3.2461_8.peg, WP_016119662.1, IK1_RS12610, IK1_RS08990, IK1_RS07115, WP_000822948.1, IK1_RS07120, IK1_RS08995, IK1_RS04570, IK1_RS19175, IK1_RS19170, IK1_RS14780, IK1_RS11215, IK1_RS24205, IK1_RS25755, IK1_RS25760, IK1_RS12185, 1053236.3.2061.peg, 1053236.3.2462.peg, IK1_RS23490, WP_002015812.1, WP_002127289.1, 1053236.3.2463.peg, WP_016120765.1, IK1_RS11220, WP_002184714.1, IK1_RS24215, 1053236.3.2058_18.peg, 1053236.3.2459_18.peg, 1053236.3.2063.peg, 1053236.3.2064_15.peg, 1053236.3.2065_16.peg, 1053236.3.4776.peg, IK1_RS25770, IK1_RS24210, IK1_RS19435, IK1_RS17035, IK1_RS12190, IK1_RS12210, IK1_RS12205, WP_002150258.1, WP_002129189.1, IK1_RS21830, WP_002012316.1, WP_002033079.1, WP_002143344.1, WP_002088868.1, IK1_RS16345, IK1_RS11225